One subsystem of AGORA2 Helicobacter pylori XZ274, a genome-scale metabolic model of Helicobacter pylori XZ274, version 2.01: 52 reactions and 29 genes.
Reactions are grouped by the subsystem they have in other AGORA2 strains.

1. 2,3-Cyclic UMP 3-nucleotidohydrolase, EC 3.1.4.16
   2,3-cyclic UMP(1-) + H2O -> 3-UMP(2-) + H+  (cytoplasm)
   Genes: MWE_RS00700 or WP_000737643.1
   MetaNetX MNXR34

2. 2,3-Cyclic CMP 3-nucleotidohydrolase, EC 3.1.4.16
   2,3-Cyclic CMP + H2O -> 3-cmp + H+  (cytoplasm)
   Genes: WP_000737643.1 or MWE_RS00700
   MetaNetX MNXR35

3. 2,3-Cyclic AMP 3-nucleotidohydrolase, EC 3.1.4.16
   2,3-Cyclic AMP + H2O -> 3-AMP(2-) + H+  (cytoplasm)
   Genes: WP_000737643.1 or MWE_RS00700
   MetaNetX MNXR36

4. 2,3-Cyclic GMP 3-nucleotidohydrolase, EC 3.1.4.16
   2,3-Cyclic GMP + H2O -> 3-GMP + H+  (cytoplasm)
   Genes: WP_000737643.1 or MWE_RS00700
   MetaNetX MNXR37

5. Adenylate Kinase, EC 2.7.4.3
   AMP + ATP <-> 2 ADP  (cytoplasm)
   Genes: 1127122.3.897_17.peg
   Rhea 12976; KEGG R00127; MetaNetX MNXR95450

6. adenylate kinase (Inorganic triphosphate), EC 2.7.4.3
   AMP + triphosphate(5-) <-> ADP + Diphosphate  (cytoplasm)
   Genes: WP_000811216.1 or MWE_RS03915
   MetaNetX MNXR480

7. Adentylate Kinase (GTP), EC 2.7.4.10, 2.7.4.4
   AMP + GTP <-> ADP + GDP  (cytoplasm)
   Genes: 1127122.3.897_17.peg
   MetaNetX MNXR95452

8. Adenosine Kinase, EC 2.7.1.20, 2.7.1.74
   Adenosine + ATP -> ADP + AMP + H+  (cytoplasm)
   Genes: WP_000243307.1 or MWE_RS02670
   Rhea 20827; KEGG R00185; MetaNetX MNXR95456

9. 3, 5-Bisphosphate Nucleotidase, EC 3.1.3.7, 3.1.3.97
   H2O + adenosine 3,5-bismonophosphate(4-) -> AMP + phosphate  (cytoplasm)
   Rhea 10043; KEGG R00188; MetaNetX MNXR96321

10. Cytidylate Kinase (CMP), EC 2.7.4.14, 2.7.4.25
   ATP + CMP <-> ADP + CDP  (cytoplasm)
   Rhea 11603; KEGG R00512; MetaNetX MNXR97047

11. adenylate kinase (CTP)
   AMP + CTP <-> ADP + CDP  (cytoplasm)
   Genes: 1127122.3.897_17.peg

12. Nucleoside-Diphosphate Kinase (ATP:CDP), EC 2.7.4.6
   ATP + CDP <-> ADP + CTP  (cytoplasm)
   Genes: MWE_RS01140 or ndk [WP_000813730.1]
   Rhea 25240; KEGG R00570; MetaNetX MNXR101936

13. dCTP deaminase, EC 3.5.4.13
   CTP + H2O + H+ -> Ammonium + UTP  (cytoplasm)
   Genes: WP_000523094.1 or MWE_RS05505
   MetaNetX MNXR82167

14. CTP Synthase (NH3), EC 6.3.4.2
   ATP + Ammonium + UTP -> ADP + CTP + 2 H+ + phosphate  (cytoplasm)
   Genes: MWE_RS01845
   Rhea 16600; KEGG R00571; MetaNetX MNXR96944

15. Nucleoside-Diphosphate Kinase (ATP:UDP), EC 2.7.4.6
   ATP + UDP <-> ADP + UTP  (cytoplasm)
   Genes: 1127122.3.270_16.peg
   Rhea 25101; KEGG R00156; MetaNetX MNXR101935

16. Uridine triphosphate:AMP phosphotransferase, EC 2.7.4.10
   AMP + UTP <-> ADP + UDP  (cytoplasm)
   Genes: 1127122.3.897_17.peg
   MetaNetX MNXR73615

17. Ribonucleoside-Diphosphate Reductase (CDP), EC 1.17.4.1
   CDP + Reduced thioredoxin -> dCDP + H2O + Oxidized thioredoxin  (cytoplasm)
   Genes: MWE_RS05545 or MWE_RS03605
   KEGG R02024; MetaNetX MNXR104064

18. adenylate kinase (dCTP)
   AMP + dCTP <-> ADP + dCDP  (cytoplasm)
   Genes: 1127122.3.897_17.peg

19. Nucleoside-Diphosphate Kinase (ATP:dCDP), EC 2.7.4.6
   ATP + dCDP <-> ADP + dCTP  (cytoplasm)
   Genes: MWE_RS01140 or ndk [WP_000813730.1]
   Rhea 27681; KEGG R02326; MetaNetX MNXR101939

20. dCTP deaminase, EC 3.5.4.13
   dCTP + H2O + H+ -> dUTP + Ammonium  (cytoplasm)
   Genes: MWE_RS05505 or WP_000523094.1
   Rhea 22683; KEGG R02325; MetaNetX MNXR97201

21. adenylate kinase (dUTP)
   AMP + dUTP <-> ADP + dUDP  (cytoplasm)
   Genes: 1127122.3.897_17.peg

22. Nucleoside-Diphosphate Kinase (ATP:dUDP), EC 2.7.4.6
   ATP + dUDP <-> ADP + dUTP  (cytoplasm)
   Genes: MWE_RS01140 or ndk [WP_000813730.1]
   Rhea 28585; KEGG R02331; MetaNetX MNXR101938

23. ATP:dUMP Phosphotransferase, EC 3.2.1.18
   ATP + dUMP <-> ADP + dUDP  (cytoplasm)
   Genes: MWE_RS01740 or gmk [WP_000551231.1] or WP_000289739.1
   MetaNetX MNXR70065

24. Deoxyguanylate Kinase (dGMP:ATP), EC 2.7.4.12, 2.7.4.13, 2.7.4.8
   ATP + dGMP <-> ADP + dGDP  (cytoplasm)
   Genes: gmk [WP_000551231.1] or MWE_RS01740 or gmk [WP_000551231.1] or MWE_RS01740
   Rhea 12700; KEGG R02090; MetaNetX MNXR97320

25. adenylate kinase (dGTP)
   AMP + dGTP <-> ADP + dGDP  (cytoplasm)
   Genes: 1127122.3.897_17.peg

26. Nucleoside-Diphosphate Kinase (ATP:dGDP), EC 2.7.4.6
   ATP + dGDP <-> ADP + dGTP  (cytoplasm)
   Genes: MWE_RS01140 or ndk [WP_000813730.1]
   Rhea 27693; KEGG R01857; MetaNetX MNXR96118

27. Deoxyuridine Phosphorylase, EC 2.4.2.1, 2.4.2.2, 2.4.2.3, 2.4.2.4
   Deoxyuridine + phosphate <-> 2-Deoxy-D-ribose 1-phosphate + uracil  (cytoplasm)
   Genes: MWE_RS06000 or WP_000922949.1 or WP_000187657.1 or WP_000725404.1
   Rhea 22827; KEGG R02484; MetaNetX MNXR97818

28. Nucleoside-Diphosphate Kinase (ATP:GDP), EC 2.7.4.6
   ATP + GDP <-> ADP + GTP  (cytoplasm)
   Genes: MWE_RS01140 or ndk [WP_000813730.1]
   Rhea 27689; KEGG R00330; MetaNetX MNXR96119

29. Nucleoside-Diphosphate Kinase (ATP:DIDP), EC 2.7.4.6
   ATP + dIDP <-> ADP + dITP(4-)  (cytoplasm)
   Genes: ndk [WP_000813730.1]
   Rhea 30942; KEGG R03530; MetaNetX MNXR101934

30. Nucleoside-Diphosphate Kinase (ATP:IDP), EC 2.7.4.6
   ATP + IDP(3-) <-> ADP + ITP(3-)  (cytoplasm)
   Genes: MWE_RS01140 or ndk [WP_000813730.1]
   Rhea 30350; KEGG R00722; MetaNetX MNXR101941

31. ATP:nucleoside-phosphate phosphotransferase
   ATP + Nucleoside phosphate <-> ADP + Nucleoside diphosphate  (cytoplasm)
   Genes: MWE_RS01740 or gmk [WP_000551231.1]

32. guanosine-3,5-bis(diphosphate) 3-diphosphatase, EC 3.1.7.2
   H2O + Guanosine 3,5-bis(diphosphate) -> GDP + Diphosphate  (cytoplasm)
   Genes: MWE_RS02960
   MetaNetX MNXR69771

33. Purine-Nucleoside Phosphorylase (Adenosine), EC 2.4.2.1
   Adenosine + phosphate <-> Adenine + alpha-D-Ribose 1-phosphate  (cytoplasm)
   Genes: MWE_RS06000 or WP_000725404.1 or WP_000187657.1 or WP_000922949.1
   Rhea 27645; KEGG R01561; MetaNetX MNXR103343

34. Purine-Nucleoside Phosphorylase (Xanthosine), EC 2.4.2.-, 2.4.2.1
   phosphate + xanthosine <-> alpha-D-Ribose 1-phosphate + Xanthine  (cytoplasm)
   Genes: MWE_RS06000 or WP_000725404.1 or WP_000187657.1 or WP_000922949.1
   Rhea 27641; KEGG R02297; MetaNetX MNXR103349

35. Ribonucleoside-Diphosphate Reductase (ADP), EC 1.17.4.1
   ADP + Reduced thioredoxin -> dADP + H2O + Oxidized thioredoxin  (cytoplasm)
   Genes: MWE_RS05545 or MWE_RS03605
   KEGG R02017; MetaNetX MNXR104060

36. adenylate kinase (dATP)
   AMP + dATP <-> ADP + dADP  (cytoplasm)
   Genes: 1127122.3.897_17.peg

37. guanylate kinase (GMPdATP), EC 2.7.4.8
   dATP + GMP <-> dADP + GDP  (cytoplasm)
   Genes: gmk [WP_000551231.1] or MWE_RS01740
   MetaNetX MNXR69139

38. Nucleoside-Diphosphate Kinase (ATP:dADP), EC 2.7.4.6
   ATP + dADP <-> ADP + dATP  (cytoplasm)
   Genes: MWE_RS01140 or ndk [WP_000813730.1]
   Rhea 27677; KEGG R01137; MetaNetX MNXR101940

39. ATP:AMP Phosphotransferase Ec:2.7.4.11
   ATP + dAMP(2-) <-> ADP + dADP  (cytoplasm)
   Genes: WP_000811216.1 or MWE_RS03915
   MetaNetX MNXR68634

40. Ribonucleoside-Diphosphate Reductase (GDP), EC 1.17.4.1
   GDP + Reduced thioredoxin -> dGDP + H2O + Oxidized thioredoxin  (cytoplasm)
   Genes: MWE_RS05545 or MWE_RS03605
   KEGG R02019; MetaNetX MNXR104062

41. Ribonucleoside-Diphosphate Reductase (UDP), EC 1.17.4.1
   Reduced thioredoxin + UDP -> dUDP + H2O + Oxidized thioredoxin  (cytoplasm)
   Genes: MWE_RS05545 or MWE_RS03605
   KEGG R02018; MetaNetX MNXR104066

42. Sulfate Adenylyltransferase, EC 2.7.7.4
   ATP + H+ + sulfate -> 5-adenylyl sulfate(2-) + Diphosphate  (cytoplasm)
   Genes: 1127122.3.624_11.peg
   KEGG R00529; MetaNetX MNXR104240

43. thymidylate synthase  (Flavin-dependent, NAD), EC 2.1.1.148
   dUMP + FADH2 + 5,10-Methylenetetrahydrofolate -> dTMP + FAD + 5,6,7,8-Tetrahydrofolate  (cytoplasm)
   MetaNetX MNXR91762

44. DTMP Kinase, EC 2.7.4.12, 2.7.4.13, 2.7.4.9
   ATP + dTMP -> ADP + dTDP  (cytoplasm)
   Genes: MWE_RS07310 or WP_000289739.1
   Rhea 13520; KEGG R02094; MetaNetX MNXR97804

45. adenylate kinase (dTTP)
   AMP + dTTP <-> ADP + dTDP  (cytoplasm)
   Genes: 1127122.3.897_17.peg

46. Nucleoside-Diphosphate Kinase (ATP:dTDP), EC 2.7.4.6
   ATP + dTDP <-> ADP + dTTP  (cytoplasm)
   Genes: MWE_RS01140 or ndk [WP_000813730.1]
   Rhea 27685; KEGG R02093; MetaNetX MNXR101937

47. UMP Kinase, EC 2.7.4.14, 2.7.4.22, 2.7.4.4
   ATP + UMP <-> ADP + UDP  (cytoplasm)
   Genes: MWE_RS03915 or WP_000811216.1 or gmk [WP_000551231.1] or MWE_RS01740
   KEGG R00158; MetaNetX MNXR105118

48. Adenylosuccinate Synthase, EC 6.3.4.4
   L-aspartate + GTP + IMP -> N6-(1,2-Dicarboxyethyl)-AMP + GDP + 2 H+ + phosphate  (cytoplasm)
   Genes: 1127122.3.329.peg
   Rhea 15756; KEGG R01135; MetaNetX MNXR95495

49. Guanylate Kinase (GMP:ATP), EC 2.7.4.8
   ATP + GMP <-> ADP + GDP  (cytoplasm)
   Genes: gmk [WP_000551231.1] or MWE_RS01740 or gmk [WP_000551231.1] or MWE_RS01740
   Rhea 20783; KEGG R00332; MetaNetX MNXR100144

50. GMP Reductase, EC 1.7.1.7
   GMP + 2 H+ + NADPH -> IMP + NADP+ + Ammonium  (cytoplasm)
   Genes: 1127122.3.581.peg
   Rhea 17188; KEGG R01134; MetaNetX MNXR100382

51. IMP Dehydrogenase, EC 1.1.1.205
   H2O + IMP + NAD+ -> H+ + NADH + Xanthosine 5-phosphate  (cytoplasm)
   Genes: 1127122.3.1206_19.peg
   Rhea 11711; KEGG R01130; MetaNetX MNXR100830

52. GMP Synthase, EC 6.3.5.2
   ATP + L-glutamine + H2O + Xanthosine 5-phosphate -> AMP + L-glutamate + GMP + 2 H+ + Diphosphate  (cytoplasm)
   Genes: 1127122.3.604_17.peg
   Rhea 11683; KEGG R01231; MetaNetX MNXR100384

Subsystem: Nucleotide interconversion